A KEGG organism pathway
Organism: Bradyrhizobium japonicum E109 (Prokaryotes > Bacteria > Alphaproteobacteria > Bradyrhizobium)
Genes are placed on KEGG's reference pathway by orthology. The organism may not use every step.

Reaction sequence 1:
Step 1: CO2 + D-Ribulose 1,5-bisphosphate => 3-Phospho-D-glycerate. D-Ribulose 1,5-bisphosphate + CO2 + H2O <=> 2 3-Phospho-D-glycerate (R00024, EC 4.1.1.39). Catalysed by ribulose-bisphosphate carboxylase large chain: rbcL (RN69_35020); ribulose-bisphosphate carboxylase small chain: RN69_35015.
Step 2: 3-Phospho-D-glycerate <=> 3-Phospho-D-glyceroyl phosphate. ATP + 3-Phospho-D-glycerate <=> ADP + 3-Phospho-D-glyceroyl phosphate (R01512, EC 2.7.2.3). Catalysed by phosphoglycerate kinase: pgk (RN69_40190).
Step 3: 3-Phospho-D-glyceroyl phosphate <=> D-Glyceraldehyde 3-phosphate. D-Glyceraldehyde 3-phosphate + Orthophosphate + NAD+ <=> 3-Phospho-D-glyceroyl phosphate + NADH + H+ (R01061, EC 1.2.1.12). Catalysed by glyceraldehyde 3-phosphate dehydrogenase (phosphorylating): gapA (RN69_40185).
Step 4: D-Glyceraldehyde 3-phosphate <=> Glycerone phosphate (R01015, EC 5.3.1.1). Catalysed by triosephosphate isomerase (TIM): RN69_23895.
Step 5: D-Glyceraldehyde 3-phosphate + Glycerone phosphate <=> D-Fructose 1,6-bisphosphate. D-Fructose 1,6-bisphosphate <=> Glycerone phosphate + D-Glyceraldehyde 3-phosphate (R01068, EC 4.1.2.13). Catalysed by fructose 1,6-bisphosphate aldolase/phosphatase: RN69_33555; fructose-bisphosphate aldolase, class I: RN69_40200; fructose-bisphosphate aldolase, class II: RN69_35025, RN69_40195.
Step 6: D-Fructose 1,6-bisphosphate => D-Fructose 6-phosphate. D-Fructose 1,6-bisphosphate + H2O <=> D-Fructose 6-phosphate + Orthophosphate (R00762, EC 3.1.3.11). Catalysed by fructose 1,6-bisphosphate aldolase/phosphatase: RN69_33555; fructose-1,6-bisphosphatase I: RN69_35040; fructose-1,6-bisphosphatase II / sedoheptulose-1,7-bisphosphatase: glpX (RN69_26400).
Step 7: D-Fructose 6-phosphate + D-Glyceraldehyde 3-phosphate <=> D-Erythrose 4-phosphate + D-Xylulose 5-phosphate (R01067, EC 2.2.1.1). Catalysed by transketolase: RN69_35030, RN69_37295, RN69_37300, RN69_40180.
Step 8: D-Erythrose 4-phosphate + Glycerone phosphate => Sedoheptulose 1,7-bisphosphate. Sedoheptulose 1,7-bisphosphate <=> Glycerone phosphate + D-Erythrose 4-phosphate (R01829, EC 4.1.2.13). Catalysed by fructose-bisphosphate aldolase, class I: RN69_40200; fructose-bisphosphate aldolase, class II: RN69_35025, RN69_40195.
Step 9: From the product of step 7: D-Erythrose 4-phosphate + D-Fructose 6-phosphate <=> Sedoheptulose 7-phosphate + D-Glyceraldehyde 3-phosphate. Sedoheptulose 7-phosphate + D-Glyceraldehyde 3-phosphate <=> D-Erythrose 4-phosphate + D-Fructose 6-phosphate (R08575, EC 2.2.1.2). Catalysed by transaldolase / glucose-6-phosphate isomerase: RN69_12975.
Step 10: From the product of step 8: Sedoheptulose 1,7-bisphosphate => Sedoheptulose 7-phosphate. Sedoheptulose 1,7-bisphosphate + H2O <=> Sedoheptulose 7-phosphate + Orthophosphate (R01845, EC 3.1.3.11, 3.1.3.37). Catalysed by fructose-1,6-bisphosphatase II / sedoheptulose-1,7-bisphosphatase: glpX.
Step 11: Sedoheptulose 7-phosphate + D-Glyceraldehyde 3-phosphate <=> D-Ribose 5-phosphate + D-Xylulose 5-phosphate (R01641, EC 2.2.1.1). Catalysed by transketolase: RN69_35030, RN69_37295, RN69_37300, RN69_40180.
Step 12: D-Ribose 5-phosphate <=> D-Ribulose 5-phosphate (R01056, EC 5.3.1.6). Catalysed by ribose 5-phosphate isomerase A: RN69_29670; ribose 5-phosphate isomerase B: RN69_27885.
Step 13: From the product of step 11: D-Xylulose 5-phosphate <=> D-Ribulose 5-phosphate. D-Ribulose 5-phosphate <=> D-Xylulose 5-phosphate (R01529, EC 5.1.3.1). Catalysed by ribulose-phosphate 3-epimerase: RN69_19670, RN69_35005.
Step 14: D-Ribulose 5-phosphate => D-Ribulose 1,5-bisphosphate. ATP + D-Ribulose 5-phosphate <=> ADP + D-Ribulose 1,5-bisphosphate (R01523, EC 2.7.1.19). Catalysed by phosphoribulokinase: RN69_35035.

Reaction sequence 2:
Step 1: beta-D-Glucose 6-phosphate => D-Glucono-1,5-lactone 6-phosphate. beta-D-Glucose 6-phosphate + NADP+ <=> D-Glucono-1,5-lactone 6-phosphate + NADPH + H+ (R02736, EC 1.1.1.363, 1.1.1.49). Catalysed by glucose-6-phosphate 1-dehydrogenase: RN69_12965. Alternatively: beta-D-Glucose 6-phosphate + NAD+ <=> D-Glucono-1,5-lactone 6-phosphate + NADH + H+ (R10907, EC 1.1.1.363). Catalysed by glucose-6-phosphate 1-dehydrogenase: RN69_12965.
Step 2: D-Glucono-1,5-lactone 6-phosphate => 6-Phospho-D-gluconate. D-Glucono-1,5-lactone 6-phosphate + H2O <=> 6-Phospho-D-gluconate (R02035, EC 3.1.1.31). Catalysed by 6-phosphogluconolactonase: RN69_12960; 6-phosphogluconolactonase: RN69_01560.
Step 3: 6-Phospho-D-gluconate => D-Ribulose 5-phosphate. 6-Phospho-D-gluconate + NADP+ <=> D-Ribulose 5-phosphate + CO2 + NADPH + H+ (R01528, EC 1.1.1.44). Catalysed by 6-phosphogluconate dehydrogenase: RN69_12970. Alternatively: 6-Phospho-D-gluconate + NAD+ <=> D-Ribulose 5-phosphate + CO2 + NADH + H+ (R10221, EC 1.1.1.343). Catalysed by 6-phosphogluconate dehydrogenase: RN69_12970.
Step 4: D-Ribulose 5-phosphate <=> D-Xylulose 5-phosphate. Reaction R01529 (RN69_19670, RN69_35005), as in step 13 of reaction sequence 1.
Step 5: From the product of step 3: D-Ribulose 5-phosphate <=> D-Ribose 5-phosphate. Reaction R01056 (RN69_29670, RN69_27885), as in step 12 of reaction sequence 1.
Step 6: D-Ribose 5-phosphate + D-Xylulose 5-phosphate <=> Sedoheptulose 7-phosphate + D-Glyceraldehyde 3-phosphate. Reaction R01641 (RN69_35030, RN69_37295, RN69_37300, RN69_40180), as in step 11 of reaction sequence 1.
Step 7: Sedoheptulose 7-phosphate + D-Glyceraldehyde 3-phosphate <=> D-Erythrose 4-phosphate + D-Fructose 6-phosphate. Reaction R08575 (RN69_12975), as in step 9 of reaction sequence 1.
Step 8: D-Erythrose 4-phosphate + D-Xylulose 5-phosphate <=> D-Fructose 6-phosphate + D-Glyceraldehyde 3-phosphate. Reaction R01067 (RN69_35030, RN69_37295, RN69_37300, RN69_40180), as in step 7 of reaction sequence 1.
Step 9: D-Fructose 6-phosphate <=> alpha-D-Glucose 6-phosphate. alpha-D-Glucose 6-phosphate <=> D-Fructose 6-phosphate (R13199, EC 5.3.1.9). Catalysed by transaldolase / glucose-6-phosphate isomerase: RN69_12975.
Step 10: alpha-D-Glucose 6-phosphate <=> beta-D-Glucose 6-phosphate (R02739, EC 5.3.1.9). Catalysed by transaldolase / glucose-6-phosphate isomerase: RN69_12975.

Reaction sequence 3:
Step 1: alpha-D-Glucose => alpha-D-Glucose 6-phosphate. ATP + alpha-D-Glucose <=> ADP + alpha-D-Glucose 6-phosphate (R01786, EC 2.7.1.2). Catalysed by glucokinase: RN69_25025.
Step 2: alpha-D-Glucose 6-phosphate <=> D-Fructose 6-phosphate. Reaction R13199 (RN69_12975), as in step 9 of reaction sequence 2.
Step 3: D-Fructose 6-phosphate => D-Fructose 1,6-bisphosphate. ATP + D-Fructose 6-phosphate <=> ADP + D-Fructose 1,6-bisphosphate (R00756, EC 2.7.1.11). Catalysed by ATP-dependent phosphofructokinase / diphosphate-dependent phosphofructokinase: RN69_33560.
Step 4: D-Fructose 1,6-bisphosphate <=> Glycerone phosphate + D-Glyceraldehyde 3-phosphate. Reaction R01068 (RN69_33555, RN69_40200, RN69_35025, RN69_40195), as in step 5 of reaction sequence 1.
Step 5: Glycerone phosphate <=> D-Glyceraldehyde 3-phosphate. Reaction R01015 (RN69_23895), as in step 4 of reaction sequence 1.
Step 6: D-Glyceraldehyde 3-phosphate <=> 3-Phospho-D-glyceroyl phosphate. Reaction R01061 (gapA), as in step 3 of reaction sequence 1.
Step 7: 3-Phospho-D-glyceroyl phosphate <=> 3-Phospho-D-glycerate. Reaction R01512 (pgk), as in step 2 of reaction sequence 1.
Step 8: 3-Phospho-D-glycerate <=> 2-Phospho-D-glycerate. 2-Phospho-D-glycerate <=> 3-Phospho-D-glycerate (R01518, EC 5.4.2.11). Catalysed by 2,3-bisphosphoglycerate-dependent phosphoglycerate mutase: RN69_03230.
Step 9: 2-Phospho-D-glycerate <=> Phosphoenolpyruvate. 2-Phospho-D-glycerate <=> Phosphoenolpyruvate + H2O (R00658, EC 4.2.1.11). Catalysed by enolase 1/2/3: eno (RN69_23990).
Step 10: Phosphoenolpyruvate => Pyruvate. ATP + Pyruvate <=> ADP + Phosphoenolpyruvate (R00200, EC 2.7.1.40). Catalysed by pyruvate kinase: RN69_11145.

Reaction sequence 4:
Step 1: Acetyl-CoA + Oxaloacetate <=> Citrate. Citrate + CoA <=> Acetyl-CoA + H2O + Oxaloacetate (R00351, EC 2.3.3.1). Catalysed by citrate synthase: RN69_00925, RN69_00930, gltA (RN69_23750).
Step 2: Citrate => Isocitrate. Citrate <=> cis-Aconitate + H2O (R01325, EC 4.2.1.3). Catalysed by aconitate hydratase A / 2-methylisocitrate dehydratase: RN69_02110. Then: Isocitrate <=> cis-Aconitate + H2O (R01900, EC 4.2.1.3). Catalysed by aconitate hydratase A / 2-methylisocitrate dehydratase: RN69_02110. Alternatively: Citrate <=> Isocitrate (R01324, EC 4.2.1.3). Catalysed by aconitate hydratase A / 2-methylisocitrate dehydratase: RN69_02110.
Step 3: Isocitrate => 2-Oxoglutarate. Isocitrate + NADP+ <=> Oxalosuccinate + NADPH + H+ (R01899, EC 1.1.1.42). Catalysed by isocitrate dehydrogenase: RN69_19360. Then: Oxalosuccinate <=> 2-Oxoglutarate + CO2 (R00268, EC 1.1.1.42). Catalysed by isocitrate dehydrogenase: RN69_19360. Alternatively: Isocitrate + NADP+ <=> 2-Oxoglutarate + CO2 + NADPH + H+ (R00267, EC 1.1.1.42). Catalysed by isocitrate dehydrogenase: RN69_19360.
Step 4: 2-Oxoglutarate + Enzyme N6-(lipoyl)lysine => [Dihydrolipoyllysine-residue succinyltransferase] S-succinyldihydrolipoyllysine. 2-Oxoglutarate + Thiamin diphosphate <=> 3-Carboxy-1-hydroxypropyl-ThPP + CO2 (R00621, EC 1.2.4.2). Catalysed by 2-oxoglutarate dehydrogenase E1 component: sucA (RN69_02040). Then: 3-Carboxy-1-hydroxypropyl-ThPP + Enzyme N6-(lipoyl)lysine <=> [Dihydrolipoyllysine-residue succinyltransferase] S-succinyldihydrolipoyllysine + Thiamin diphosphate (R03316, EC 1.2.4.2). Catalysed by 2-oxoglutarate dehydrogenase E1 component: sucA. Alternatively: 2-Oxoglutarate + Enzyme N6-(lipoyl)lysine <=> [Dihydrolipoyllysine-residue succinyltransferase] S-succinyldihydrolipoyllysine + CO2 (R01700, EC 1.2.4.2). Catalysed by 2-oxoglutarate dehydrogenase E1 component: sucA.
Step 5: [Dihydrolipoyllysine-residue succinyltransferase] S-succinyldihydrolipoyllysine => Succinyl-CoA + Enzyme N6-(dihydrolipoyl)lysine. Succinyl-CoA + Enzyme N6-(dihydrolipoyl)lysine <=> CoA + [Dihydrolipoyllysine-residue succinyltransferase] S-succinyldihydrolipoyllysine (R02570, EC 2.3.1.61). Catalysed by 2-oxoglutarate dehydrogenase E2 component (dihydrolipoamide succinyltransferase): RN69_02035.
Step 6: Enzyme N6-(dihydrolipoyl)lysine => Enzyme N6-(lipoyl)lysine. Enzyme N6-(dihydrolipoyl)lysine + NAD+ <=> Enzyme N6-(lipoyl)lysine + NADH + H+ (R07618, EC 1.8.1.4). Catalysed by dihydrolipoyl dehydrogenase: RN69_02025, RN69_24060.
- Alternative to steps 4-5: 2-Oxoglutarate <=> Succinyl-CoA. 2 Reduced ferredoxin + Succinyl-CoA + CO2 + 2 H+ <=> 2 Oxidized ferredoxin + 2-Oxoglutarate + CoA (R01197, EC 1.2.7.11, 1.2.7.3). Catalysed by 2-oxoglutarate/2-oxoacid ferredoxin oxidoreductase subunit alpha: RN69_13055; 2-oxoglutarate/2-oxoacid ferredoxin oxidoreductase subunit beta: RN69_13050.
Step 7: Succinyl-CoA <=> Succinate. ATP + Succinate + CoA <=> ADP + Orthophosphate + Succinyl-CoA (R00405, EC 6.2.1.5). Catalysed by succinyl-CoA synthetase alpha subunit: RN69_02045; succinyl-CoA synthetase beta subunit: sucC (RN69_02055).
Step 8: Succinate <=> Fumarate. Quinone + Succinate <=> Hydroquinone + Fumarate (R02164, EC 1.3.5.1). Catalysed by succinate dehydrogenase flavoprotein subunit: RN69_02355; succinate dehydrogenase iron-sulfur subunit: RN69_02360; succinate dehydrogenase cytochrome b subunit: RN69_02345; succinate dehydrogenase membrane anchor subunit: RN69_02350.
Step 9: Fumarate <=> (S)-Malate. (S)-Malate <=> Fumarate + H2O (R01082, EC 4.2.1.2). Catalysed by fumarate hydratase, class I: RN69_18975; fumarate hydratase, class II: RN69_14230, fumC (RN69_30505).
Step 10: (S)-Malate => Oxaloacetate. (S)-Malate + NAD+ <=> Oxaloacetate + NADH + H+ (R00342, EC 1.1.1.37). Catalysed by malate dehydrogenase: RN69_02060. Alternatively: (S)-Malate + Quinone <=> Oxaloacetate + Hydroquinone (R00361, EC 1.1.5.4). Catalysed by malate dehydrogenase (quinone): RN69_30495.

Reaction sequence 5:
Step 1: Acetyl-CoA + Oxaloacetate <=> Citrate. Reaction R00351 (RN69_00925, RN69_00930, gltA), as in step 1 of reaction sequence 4.
Step 2: Citrate => cis-Aconitate. Reaction R01325 (RN69_02110), as in step 2 of reaction sequence 4.
Step 3: cis-Aconitate => Isocitrate. Reaction R01900 (RN69_02110), as in step 2 of reaction sequence 4.
Step 4: Isocitrate => Glyoxylate. Isocitrate <=> Succinate + Glyoxylate (R00479, EC 4.1.3.1). Catalysed by isocitrate/methylisocitrate lyase: RN69_35780.
Step 5: Acetyl-CoA + Glyoxylate <=> (S)-Malate. (S)-Malate + CoA <=> Acetyl-CoA + H2O + Glyoxylate (R00472, EC 2.3.3.9). Catalysed by malate synthase: RN69_40440.
Step 6: (S)-Malate <=> Oxaloacetate. Reaction R00342 (RN69_02060), as in step 10 of reaction sequence 4.

Reaction sequence 6:
Step 1: Glycine + Lipoylprotein <=> [Protein]-S8-aminomethyldihydrolipoyllysine + CO2 (R03425, EC 1.4.4.2). Catalysed by glycine cleavage system P protein (glycine dehydrogenase): RN69_19330.
Step 2: [Protein]-S8-aminomethyldihydrolipoyllysine + Tetrahydrofolate <=> Dihydrolipoylprotein + 5,10-Methylenetetrahydrofolate + Ammonia (R04125, EC 2.1.2.10). Catalysed by glycine cleavage system T protein (aminomethyltransferase): gcvT (RN69_19340).
Step 3: Dihydrolipoylprotein => Lipoylprotein. Dihydrolipoylprotein + NAD+ <=> Lipoylprotein + NADH + H+ (R03815, EC 1.8.1.4). Catalysed by dihydrolipoyl dehydrogenase: RN69_02025, RN69_24060.
Step 4: From the substrate of step 2: Glycine + Tetrahydrofolate => Ammonia + 5,10-Methylenetetrahydrofolate. Glycine + Tetrahydrofolate + NAD+ <=> 5,10-Methylenetetrahydrofolate + Ammonia + CO2 + NADH + H+ (R01221, EC 1.4.1.27). Catalysed by glycine cleavage system P protein (glycine dehydrogenase): RN69_19330; dihydrolipoyl dehydrogenase: RN69_02025, RN69_24060; glycine cleavage system T protein (aminomethyltransferase): gcvT; glycine cleavage system H protein: RN69_19335.

Reaction sequence 7:
Step 1: 3-Phospho-D-glycerate => 3-Phosphonooxypyruvate. 3-Phospho-D-glycerate + NAD+ <=> 3-Phosphonooxypyruvate + NADH + H+ (R01513, EC 1.1.1.95). Catalysed by D-3-phosphoglycerate dehydrogenase / 2-oxoglutarate reductase: RN69_06165, RN69_09405, RN69_11485, RN69_12640, RN69_14100, RN69_24985, RN69_31925, RN69_33215.
Step 2: 3-Phosphonooxypyruvate => O-Phospho-L-serine. O-Phospho-L-serine + 2-Oxoglutarate <=> 3-Phosphonooxypyruvate + L-Glutamate (R04173, EC 2.6.1.52). Catalysed by phosphoserine aminotransferase: RN69_09400.
Step 3: O-Phospho-L-serine => L-Serine. O-Phospho-L-serine + H2O <=> L-Serine + Orthophosphate (R00582, EC 3.1.3.3). Catalysed by phosphoserine phosphatase: RN69_14300.

Reaction sequence 8:
Step 1: Propanoyl-CoA => (S)-Methylmalonyl-CoA. ATP + Propanoyl-CoA + HCO3- <=> ADP + Orthophosphate + (S)-Methylmalonyl-CoA (R01859, EC 6.4.1.3). Catalysed by propionyl-CoA carboxylase alpha subunit: RN69_21905; propionyl-CoA carboxylase beta subunit: RN69_21510.
Step 2: (S)-Methylmalonyl-CoA => (R)-Methylmalonyl-CoA. (R)-Methylmalonyl-CoA <=> (S)-Methylmalonyl-CoA (R02765, EC 5.1.99.1). Catalysed by methylmalonyl-CoA/ethylmalonyl-CoA epimerase: RN69_23335.
Step 3: (R)-Methylmalonyl-CoA <=> Succinyl-CoA (R00833, EC 5.4.99.2). Catalysed by methylmalonyl-CoA mutase: RN69_32530, RN69_32540.

Reaction sequence 9:
Step 1: L-Serine => O-Acetyl-L-serine. L-Serine + Acetyl-CoA <=> O-Acetyl-L-serine + CoA (R00586, EC 2.3.1.30). Catalysed by serine O-acetyltransferase: RN69_11030, RN69_20220, RN69_36210.
Step 2: O-Acetyl-L-serine + Hydrogen sulfide => L-Cysteine. O-Acetyl-L-serine + Hydrogen sulfide <=> L-Cysteine + Acetate (R00897, EC 2.5.1.47). Catalysed by cysteine synthase: RN69_01220, RN69_24575, RN69_25880, RN69_29545.

Reaction sequence 10:
Step 1: Acetyl-CoA <=> Acetyl phosphate. Acetyl-CoA + Orthophosphate <=> CoA + Acetyl phosphate (R00230, EC 2.3.1.8). Catalysed by phosphate acetyltransferase: RN69_25110.
Step 2: Acetyl phosphate <=> Acetate. ATP + Acetate <=> ADP + Acetyl phosphate (R00315, EC 2.7.2.1). Catalysed by acetate kinase: RN69_16490, RN69_25115, RN69_35440.

Reaction sequence 11:
Step 1: (S)-Malate <=> Pyruvate + CO2. (S)-Malate + NADP+ <=> Pyruvate + CO2 + NADPH + H+ (R00216, EC 1.1.1.40). Catalysed by malate dehydrogenase (oxaloacetate-decarboxylating)(NADP+): RN69_14475, RN69_27425.
Step 2: Pyruvate => Phosphoenolpyruvate. ATP + Pyruvate + Orthophosphate <=> AMP + Phosphoenolpyruvate + Diphosphate (R00206, EC 2.7.9.1). Catalysed by pyruvate, orthophosphate dikinase: RN69_35315.

Reaction sequence 12 (genes listed for only part of it):
Step 1: Acetyl-CoA <=> Pyruvate. 2 Reduced ferredoxin + Acetyl-CoA + CO2 + 2 H+ <=> 2 Oxidized ferredoxin + Pyruvate + CoA (R01196, EC 1.2.7.11). Catalysed by 2-oxoglutarate/2-oxoacid ferredoxin oxidoreductase subunit alpha: RN69_13055; 2-oxoglutarate/2-oxoacid ferredoxin oxidoreductase subunit beta: RN69_13050.
Step 2: Pyruvate => Phosphoenolpyruvate. Reaction R00206 (RN69_35315), as in step 2 of reaction sequence 11.
Step 3: Phosphoenolpyruvate => Oxaloacetate. Orthophosphate + Oxaloacetate <=> H2O + Phosphoenolpyruvate + CO2 (R00345, EC 4.1.1.31). Catalysed by phosphoenolpyruvate carboxylase: RN69_33035.
Step 4: Oxaloacetate <=> (S)-Malate. Reaction R00342 (RN69_02060), as in step 10 of reaction sequence 4.
Step 5: (S)-Malate <=> Fumarate. Reaction R01082 (RN69_18975, RN69_14230, fumC), as in step 9 of reaction sequence 4.
Step 6: Fumarate <=> Succinate. Reaction R02164 (RN69_02355, RN69_02360, RN69_02345, RN69_02350), as in step 8 of reaction sequence 4.
Step 7: Succinate <=> Succinyl-CoA. Reaction R00405 (RN69_02045, sucC), as in step 7 of reaction sequence 4.
Step 8: Succinyl-CoA <=> 2-Oxoglutarate. Reaction R01197 (RN69_13055, RN69_13050), as in the alternative to steps 4-5 of reaction sequence 4.
Step 9: 2-Oxoglutarate <=> Isocitrate. Reaction R00267 (RN69_19360), as in step 3 of reaction sequence 4.
Step 10: Isocitrate => cis-Aconitate. Reaction R01900 (RN69_02110), as in step 2 of reaction sequence 4.
Step 11: cis-Aconitate => Citrate. Reaction R01325 (RN69_02110), as in step 2 of reaction sequence 4.
Step 12: Citrate => (3S)-Citryl-CoA. Reaction R01322. No gene is listed for this step.
Step 13: (3S)-Citryl-CoA => Oxaloacetate + Acetyl-CoA. Reaction R00354. No gene is listed for this step.

Reaction sequence 13 (genes listed for only part of it):
Step 1: D-Ribulose 1,5-bisphosphate => 2-Phosphoglycolate + 3-Phospho-D-glycerate. D-Ribulose 1,5-bisphosphate + Oxygen <=> 3-Phospho-D-glycerate + 2-Phosphoglycolate (R03140, EC 4.1.1.39). Catalysed by ribulose-bisphosphate carboxylase large chain: rbcL; ribulose-bisphosphate carboxylase small chain: RN69_35015.
Step 2: 2-Phosphoglycolate => Glycolate. Reaction R01334. No gene is listed for this step.
Step 3: Glycolate + Oxygen => Glyoxylate + Hydrogen peroxide. Reaction R00475. No gene is listed for this step.
Step 4: Hydrogen peroxide => Oxygen. 2 Hydrogen peroxide <=> Oxygen + 2 H2O (R00009, EC 1.11.1.6). Catalysed by catalase: RN69_05875, RN69_30295, RN69_30540.
Step 5: From the product of step 3: Glyoxylate + L-Glutamate => 2-Oxoglutarate + Glycine. Glycine + 2-Oxoglutarate <=> Glyoxylate + L-Glutamate (R00372, EC 2.6.1.44). Catalysed by alanine-glyoxylate transaminase / serine-glyoxylate transaminase / serine-pyruvate transaminase: RN69_01585, RN69_17765, RN69_17775.
- Alternative to step 5: Glyoxylate => Glycine. L-Alanine + Glyoxylate <=> Pyruvate + Glycine (R00369, EC 2.6.1.44). Catalysed by alanine-glyoxylate transaminase / serine-glyoxylate transaminase / serine-pyruvate transaminase: RN69_01585, RN69_17765, RN69_17775.
Step 6: Glycine => L-Serine. 5,10-Methylenetetrahydrofolate + Glycine + H2O <=> Tetrahydrofolate + L-Serine (R00945, EC 2.1.2.1). Catalysed by glycine hydroxymethyltransferase: glyA (RN69_22695).
Step 7: L-Serine + Glyoxylate <=> Hydroxypyruvate + Glycine (R00588, EC 2.6.1.45). Catalysed by alanine-glyoxylate transaminase / serine-glyoxylate transaminase / serine-pyruvate transaminase: RN69_01585, RN69_17765, RN69_17775.
Step 8: Hydroxypyruvate => D-Glycerate. Reaction R01388 or R01392. No gene is listed for this step.
Step 9: D-Glycerate => 3-Phospho-D-glycerate. Reaction R01514. No gene is listed for this step.
Step 10: From the product of step 7: Glycine => Ammonia. Reaction R01221 (RN69_19330, RN69_02025, RN69_24060, gcvT, RN69_19335), as in step 4 of reaction sequence 6.

Reaction sequence 14 (genes listed for only part of it):
Step 1: D-Gluconic acid => 2-Dehydro-3-deoxy-D-gluconate. Reaction R01538. No gene is listed for this step.
Step 2: 2-Dehydro-3-deoxy-D-gluconate => 2-Dehydro-3-deoxy-6-phospho-D-gluconate. ATP + 2-Dehydro-3-deoxy-D-gluconate <=> ADP + 2-Dehydro-3-deoxy-6-phospho-D-gluconate (R01541, EC 2.7.1.45). Catalysed by 2-dehydro-3-deoxygluconokinase: RN69_28665.
Step 3: 2-Dehydro-3-deoxy-6-phospho-D-gluconate <=> D-Glyceraldehyde 3-phosphate + Pyruvate (R05605, EC 4.1.2.14). Catalysed by 2-dehydro-3-deoxyphosphogluconate aldolase / (4S)-4-hydroxy-2-oxoglutarate aldolase: RN69_28660.
Step 4: D-Glyceraldehyde 3-phosphate <=> 3-Phospho-D-glyceroyl phosphate. Reaction R01061 (gapA), as in step 3 of reaction sequence 1.
Step 5: 3-Phospho-D-glyceroyl phosphate <=> 3-Phospho-D-glycerate. Reaction R01512 (pgk), as in step 2 of reaction sequence 1.

Further reactions:
- Acetyl-CoA => Malonyl-CoA. ATP + Acetyl-CoA + HCO3- <=> ADP + Orthophosphate + Malonyl-CoA (R00742, EC 6.4.1.2). Catalysed by acetyl-CoA carboxylase, biotin carboxylase subunit: RN69_26755; acetyl-CoA carboxylase carboxyl transferase subunit alpha: RN69_00975; acetyl-CoA carboxylase carboxyl transferase subunit beta: RN69_03655; acetyl-CoA carboxylase biotin carboxyl carrier protein: RN69_26750.
- 3-Hydroxypropionyl-CoA => Propenoyl-CoA. 3-Hydroxypropionyl-CoA <=> Propenoyl-CoA + H2O (R03045, EC 4.2.1.17). Catalysed by 3-hydroxyacyl-CoA dehydrogenase / enoyl-CoA hydratase / 3-hydroxybutyryl-CoA epimerase: RN69_35925, RN69_42080.
- 3-Methylfumaryl-CoA => (3S)-Citramalyl-CoA. 3-Methylfumaryl-CoA + H2O <=> (3S)-Citramalyl-CoA (R09282, EC 4.2.1.153). Catalysed by 3-methylfumaryl-CoA hydratase: RN69_10505.
- Crotonoyl-CoA <=> (S)-3-Hydroxybutanoyl-CoA. (S)-3-Hydroxybutanoyl-CoA <=> Crotonoyl-CoA + H2O (R03026, EC 4.2.1.150, 4.2.1.17). Catalysed by short-chain-enoyl-CoA hydratase: RN69_20170, RN69_25540, RN69_28525; 3-hydroxyacyl-CoA dehydrogenase / enoyl-CoA hydratase / 3-hydroxybutyryl-CoA epimerase: RN69_35925, RN69_42080.
- (S)-3-Hydroxybutanoyl-CoA <=> Acetoacetyl-CoA. (S)-3-Hydroxybutanoyl-CoA + NAD+ <=> Acetoacetyl-CoA + NADH + H+ (R01975, EC 1.1.1.35). Catalysed by 3-hydroxyacyl-CoA dehydrogenase / enoyl-CoA hydratase / 3-hydroxybutyryl-CoA epimerase: RN69_35925, RN69_42080; 3-hydroxyacyl-CoA dehydrogenase: RN69_40795.
- Acetoacetyl-CoA <=> Acetyl-CoA. 2 Acetyl-CoA <=> CoA + Acetoacetyl-CoA (R00238, EC 2.3.1.16, 2.3.1.9). Catalysed by acetyl-CoA C-acetyltransferase: RN69_01175, RN69_07585, RN69_09410, RN69_17110, RN69_21605, RN69_28530, RN69_28655, RN69_33135, RN69_35930, RN69_40785, RN69_42075.
- Acetoacetyl-CoA <=> (R)-3-Hydroxybutanoyl-CoA. (R)-3-Hydroxybutanoyl-CoA + NADP+ <=> Acetoacetyl-CoA + NADPH + H+ (R01977, EC 1.1.1.36). Catalysed by acetoacetyl-CoA reductase: RN69_01170.
- (2S)-Ethylmalonyl-CoA <=> (2R)-Ethylmalonyl-CoA (R09979, EC 5.1.99.1). Catalysed by methylmalonyl-CoA/ethylmalonyl-CoA epimerase: RN69_23335.
- D-Glycerate => 2-Phospho-D-glycerate. D-Glycerate + ATP <=> 2-Phospho-D-glycerate + ADP (R08572, EC 2.7.1.165). Catalysed by glycerate 2-kinase: RN69_40840.
- Coenzyme M 7-mercaptoheptanoylthreonine-phosphate heterodisulfide => Coenzyme B + Coenzyme M. Coenzyme M 7-mercaptoheptanoylthreonine-phosphate heterodisulfide + Dihydromethanophenazine <=> Coenzyme B + Coenzyme M + Methanophenazine (R04540, EC 1.8.98.1). Catalysed by heterodisulfide reductase subunit D: RN69_42255.
- Acetate => Acetyl-CoA. ATP + Acetate + CoA <=> AMP + Diphosphate + Acetyl-CoA (R00235, EC 6.2.1.1). Catalysed by acetyl-CoA synthetase: RN69_02660, RN69_09560, RN69_28485.
- 10-Formyltetrahydrofolate => 5,10-Methenyltetrahydrofolate. 5,10-Methenyltetrahydrofolate + H2O <=> 10-Formyltetrahydrofolate + H+ (R01655, EC 3.5.4.9). Catalysed by methylenetetrahydrofolate dehydrogenase (NADP+) / methenyltetrahydrofolate cyclohydrolase: RN69_02525.
- 5,10-Methenyltetrahydrofolate => 5,10-Methylenetetrahydrofolate. 5,10-Methylenetetrahydrofolate + NADP+ <=> 5,10-Methenyltetrahydrofolate + NADPH (R01220, EC 1.5.1.5). Catalysed by methylenetetrahydrofolate dehydrogenase (NADP+) / methenyltetrahydrofolate cyclohydrolase: RN69_02525.
- 5,10-Methylenetetrahydrofolate => 5-Methyltetrahydrofolate. 5-Methyltetrahydrofolate + NAD+ <=> 5,10-Methylenetetrahydrofolate + NADH + H+ (R07168, EC 1.5.1.54). Catalysed by methylenetetrahydrofolate reductase (NADH): RN69_40720.
- 3-Oxopropanoate => Acetyl-CoA. 3-Oxopropanoate + CoA + NAD+ <=> Acetyl-CoA + CO2 + NADH + H+ (R00705, EC 1.2.1.18, 1.2.1.27). Catalysed by malonate-semialdehyde dehydrogenase (acetylating) / methylmalonate-semialdehyde dehydrogenase: RN69_28505.
- 3-Oxopropanoate => Acetyl-CoA. 3-Oxopropanoate + CoA + NADP+ <=> Acetyl-CoA + CO2 + NADPH + H+ (R00706, EC 1.2.1.18). Catalysed by malonate-semialdehyde dehydrogenase (acetylating) / methylmalonate-semialdehyde dehydrogenase: RN69_28505.
- Oxaloacetate => Phosphoenolpyruvate. ATP + Oxaloacetate <=> ADP + Phosphoenolpyruvate + CO2 (R00341, EC 4.1.1.49). Catalysed by phosphoenolpyruvate carboxykinase (ATP): RN69_42130.
- D-Ribose 5-phosphate <=> 5-Phospho-alpha-D-ribose 1-diphosphate. ATP + D-Ribose 5-phosphate <=> AMP + 5-Phospho-alpha-D-ribose 1-diphosphate (R01049, EC 2.7.6.1). Catalysed by ribose-phosphate pyrophosphokinase: RN69_09130.
- (Z)-But-2-ene-1,2,3-tricarboxylate <=> (2S,3R)-3-Hydroxybutane-1,2,3-tricarboxylate. (2S,3R)-3-Hydroxybutane-1,2,3-tricarboxylate <=> (Z)-But-2-ene-1,2,3-tricarboxylate + H2O (R04425, EC 4.2.1.99). Catalysed by aconitate hydratase A / 2-methylisocitrate dehydratase: RN69_02110.
- Pyruvate => Acetyl-CoA. Pyruvate + CoA + NAD+ <=> Acetyl-CoA + CO2 + NADH + H+ (R00209, EC 1.2.1.104). Catalysed by pyruvate dehydrogenase E1 component subunit alpha: RN69_24030; pyruvate dehydrogenase E1 component subunit beta: RN69_24035; pyruvate dehydrogenase E1 component: RN69_33710; dihydrolipoyl dehydrogenase: RN69_02025, RN69_24060; pyruvate dehydrogenase E2 component (dihydrolipoyllysine-residue acetyltransferase): RN69_24050.
- (S)-3-Hydroxybutanoyl-CoA <=> Acetoacetyl-CoA. (S)-3-Hydroxybutanoyl-CoA + NADP+ <=> Acetoacetyl-CoA + NADPH + H+ (R01976, EC 1.1.1.157). Catalysed by 3-hydroxybutyryl-CoA dehydrogenase: RN69_07320, RN69_16870, RN69_17560.
- 2-Oxoglutarate => Succinyl-CoA. 2-Oxoglutarate + CoA + NAD+ <=> Succinyl-CoA + CO2 + NADH + H+ (R08549, EC 1.2.1.105). Catalysed by 2-oxoglutarate dehydrogenase E1 component: sucA; dihydrolipoyl dehydrogenase: RN69_02025, RN69_24060; 2-oxoglutarate dehydrogenase E2 component (dihydrolipoamide succinyltransferase): RN69_02035.
- alpha-D-Glucose 6-phosphate <=> beta-D-Fructose 6-phosphate (R02740, EC 5.3.1.9). Catalysed by transaldolase / glucose-6-phosphate isomerase: RN69_12975.
- L-Serine => Ammonia + Pyruvate. L-Serine <=> Pyruvate + Ammonia (R00220, EC 4.3.1.19). Catalysed by threonine dehydratase: RN69_14315, RN69_18475, RN69_24315.
- Formate => CO2. Formate + NAD+ <=> H+ + CO2 + NADH (R00519, EC 1.17.1.9). Catalysed by formate dehydrogenase major subunit: RN69_03400, RN69_07715, RN69_32140, RN69_36495; formate dehydrogenase iron-sulfur subunit: RN69_03405, RN69_07720, RN69_32135; formate dehydrogenase subunit delta: RN69_32150; formate dehydrogenase subunit gamma: RN69_03410, RN69_07725, RN69_32130; formate dehydrogenase beta subunit: RN69_36500.
- D-Gluconic acid => 6-Phospho-D-gluconate. ATP + D-Gluconic acid <=> ADP + 6-Phospho-D-gluconate (R01737, EC 2.7.1.12). Catalysed by gluconokinase: RN69_12955.
- Formaldehyde => Formate. S-Formylglutathione + H2O <=> Formate + Glutathione (R00527, EC 3.1.2.12). Catalysed by S-formylglutathione hydrolase: RN69_17065.
- Formaldehyde => Formate. Glutathione + Formaldehyde <=> S-(Hydroxymethyl)glutathione (R06982, EC 4.4.1.22). Catalysed by S-(hydroxymethyl)glutathione synthase: RN69_16905.
- Formaldehyde => Formate. S-(Hydroxymethyl)glutathione + NAD+ <=> S-Formylglutathione + NADH + H+ (R06983, EC 1.1.1.284). Catalysed by S-(hydroxymethyl)glutathione dehydrogenase / alcohol dehydrogenase: RN69_16910, RN69_41460.
- Formamide => Formate + Ammonia. Formamide + H2O <=> Formate + Ammonia (R00524, EC 3.5.1.49). Catalysed by formamidase: RN69_04840.
- Links beta-D-Glucose and D-Glucono-1,5-lactone. beta-D-Glucose + NAD+ <=> D-Glucono-1,5-lactone + NADH + H+ (R01520, EC 1.1.1.47). Catalysed by glucose 1-dehydrogenase: RN69_10870, RN69_12685.
- D-Glucono-1,5-lactone => D-Gluconic acid. D-Glucono-1,5-lactone + H2O <=> D-Gluconic acid (R01519, EC 3.1.1.17). Catalysed by gluconolactonase: RN69_01605, RN69_13285, RN69_14715, RN69_30900, RN69_33030, RN69_33700, RN69_33740, RN69_37280.
- Links beta-D-Glucose and D-Glucono-1,5-lactone. beta-D-Glucose + NADP+ <=> D-Glucono-1,5-lactone + NADPH + H+ (R01521, EC 1.1.1.47). Catalysed by glucose 1-dehydrogenase: RN69_10870, RN69_12685.

The pathway described above: Carbon metabolism - Bradyrhizobium japonicum E109
KEGG pathway bjp01200
Class: Pathway map

Carbon metabolism is the most basic aspect of life. This map presents an overall view of central carbon metabolism, where the number of carbons is shown for each compound denoted by a circle, excluding a cofactor (CoA, CoM, THF, or THMPT) that is replaced by an asterisk. The map contains carbon utilization pathways of glycolysis (map00010), pentose phosphate pathway (map00030), and citrate cycle (map00020), and six known carbon fixation pathways (map00710 and map00720) as well as some pathways of methane metabolism (map00680). The six carbon fixation pathways are: (1) reductive pentose phosphate cycle (Calvin cycle) in plants and cyanobacteria that perform oxygenic photosynthesis, (2) reductive citrate cycle in photosynthetic green sulfur bacteria and some chemolithoautotrophs, (3) 3-hydroxypropionate bi-cycle in photosynthetic green nonsulfur bacteria, two variants of 4-hydroxybutyrate pathways in Crenarchaeota called (4) hydroxypropionate-hydroxybutyrate cycle and (5) dicarboxylate-hydroxybutyrate cycle, and (6) reductive acetyl-CoA pathway in methanogenic bacteria.

Modules complete in this genome:
- Serine biosynthesis, glycerate-3P => serine (M00020)
- Cysteine biosynthesis, serine => cysteine (M00021)
- Citrate cycle, first carbon oxidation, oxaloacetate => 2-oxoglutarate (M00010)
- Citrate cycle, second carbon oxidation, 2-oxoglutarate => oxaloacetate (M00011)
- Glyoxylate cycle (M00012)
- Glycolysis, core module involving three-carbon compounds (M00002)
- Pentose phosphate pathway (Pentose phosphate cycle) (M00004)
- PRPP biosynthesis, ribose-5P => PRPP (M00005)
- Pentose phosphate pathway, oxidative phase, glucose-6P => ribulose-5P (M00006)
- Glycolysis (Embden-Meyerhof pathway), glucose => pyruvate (M00001)
- Pentose phosphate pathway, non-oxidative phase, fructose-6P => ribose-5P (M00007)
- Citrate cycle (TCA cycle, Krebs cycle) (M00009)
- Propanoyl-CoA metabolism, propanoyl-CoA => succinyl-CoA (M00741)
- Glycine cleavage system (M00621)
- Phosphate acetyltransferase-acetate kinase pathway, acetyl-CoA => acetate (M00579)
- CAM (Crassulacean acid metabolism), dark (M00168)
- Pyruvate oxidation, pyruvate => acetyl-CoA (M00307)
- Reductive pentose phosphate cycle (Calvin cycle) (M00165)
- CAM (Crassulacean acid metabolism), light (M00169)
